Cardiolipin Biosynthesis CL(20:1(11Z)/18:2(9Z,12Z)/18:1(9Z)/18:1(9Z)) (SMP0095035, PW096056)

Organism: Rattus norvegicus
Category: Metabolite Pathway / Metabolic

Description
Cardiolipin (CL) is an important component of the inner mitochondrial membrane where it constitutes about 20% of the total lipid composition. It is essential for the optimal function of numerous enzymes that are involved in mitochondrial energy metabolism (Wikipedia). Cardiolipin biosynthesis occurs mainly in the mitochondria, but there also exists an alternative synthesis route for CDP-diacylglycerol that takes place in the endoplasmic reticulum. This second route may supplement this pathway. All membrane-localized enzymes are coloured dark green in the image. First, dihydroxyacetone phosphate (or glycerone phosphate) from glycolysis is used by the cytosolic enzyme glycerol-3-phosphate dehydrogenase [NAD(+)] to synthesize sn-glycerol 3-phosphate. Second, the mitochondrial outer membrane enzyme glycerol-3-phosphate acyltransferase esterifies an acyl-group to the sn-1 position of sn-glycerol 3-phosphate to form 1-acyl-sn-glycerol 3-phosphate (lysophosphatidic acid or LPA). Third, the enzyme 1-acyl-sn-glycerol-3-phosphate acyltransferase converts LPA into phosphatidic acid (PA or 1,2-diacyl-sn-glycerol 3-phosphate) by esterifying an acyl-group to the sn-2 position of the glycerol backbone. PA is then transferred to the inner mitochondrial membrane to continue cardiolipin synthesis. Fourth, magnesium-dependent phosphatidate cytidylyltransferase catalyzes the conversion of PA into CDP-diacylglycerol. Fifth, CDP-diacylglycerol--glycerol-3-phosphate 3-phosphatidyltransferase synthesizes phosphatidylglycerophosphate (PGP). Sixth, phosphatidylglycerophosphatase and protein-tyrosine phosphatase dephosphorylates PGP to form phosphatidylglycerol (PG). Last, cardiolipin synthase catalyzes the synthesis of cardiolipin by transferring a phosphatidyl group from a second CDP-diacylglycerol to PG. It requires a divalent metal cation cofactor.

Steps
1. NADH + Dihydroxyacetone phosphate + Hydrogen Ion => NAD + Glycerol 3-phosphate; catalyst: Glycerol-3-phosphate dehydrogenase [NAD(+)], cytoplasmic (Gpd1l)
2. Gondoyl-CoA + Glycerol 3-phosphate => Coenzyme A + LPA(20:1(11Z)/0:0); catalyst: Glycerol-3-phosphate acyltransferase 2, mitochondrial (Gpat2)
3. Linoleoyl-CoA + LPA(20:1(11Z)/0:0) => Coenzyme A + PA(20:1(11Z)/18:2(9Z,12Z)); catalyst: 1-acylglycerol-3-phosphate O-acyltransferase 1
4. Transport: PA(20:1(11Z)/18:2(9Z,12Z)) [Mitochondrial Outer Membrane] => PA(20:1(11Z)/18:2(9Z,12Z)) [Mitochondrial Inner Membrane]
5. Cytidine triphosphate + PA(20:1(11Z)/18:2(9Z,12Z)) => CDP-DG(20:1(11Z)/18:2(9Z,12Z)) + Pyrophosphate; catalyst: Phosphatidate cytidylyltransferase (Cds2); EC 2.7.7.41
6. CDP-DG(20:1(11Z)/18:2(9Z,12Z)) + Glycerol 3-phosphate => Cytidine monophosphate + PGP(20:1(11Z)/18:2(9Z,12Z)); catalyst: CDP-diacylglycerol--glycerol-3-phosphate 3-phosphatidyltransferase (Pgs1); EC 2.7.8.5
7. Water + PGP(20:1(11Z)/18:2(9Z,12Z)) => PG(20:1(11Z)/18:2(9Z,12Z)) + Phosphate; catalyst: Phosphatidylglycerophosphatase and protein-tyrosine phosphatase 1 (Ptpmt1)
8. CDP-DG(18:1(9Z)/18:1(9Z)) + PG(20:1(11Z)/18:2(9Z,12Z)) => Cytidine monophosphate + CL(20:1(11Z)/18:2(9Z,12Z)/18:1(9Z)/18:1(9Z)); catalyst: Cardiolipin synthase (CMP-forming) (Crls1)

Linked pathways
Glycolysis via Dihydroxyacetone phosphate

Proteins
Phosphatidate cytidylyltransferase (Cds2, G3V8W2); Phosphatidylglycerophosphatase and protein-tyrosine phosphatase 1 (Ptpmt1, G3V7B6); CDP-diacylglycerol--glycerol-3-phosphate 3-phosphatidyltransferase (Pgs1, D4A5W8); Cardiolipin synthase (CMP-forming) (Crls1, Q5U2V5); Glycerol-3-phosphate dehydrogenase [NAD(+)] (Gpd1l, D3ZAP9); Glycerol-3-phosphate acyltransferase 2, mitochondrial (Gpat2, D3ZI76); 1-acylglycerol-3-phosphate O-acyltransferase 1

Metabolites
CDP-DG(18:1(9Z)/18:1(9Z)); CDP-DG(20:1(11Z)/18:2(9Z,12Z)); CL(20:1(11Z)/18:2(9Z,12Z)/18:1(9Z)/18:1(9Z)); Coenzyme A; Cytidine monophosphate; Cytidine triphosphate; Dihydroxyacetone phosphate; Glycerol 3-phosphate; Gondoyl-CoA; Hydrogen Ion; LPA(20:1(11Z)/0:0); Linoleoyl-CoA; NAD; NADH; PA(20:1(11Z)/18:2(9Z,12Z)); PG(20:1(11Z)/18:2(9Z,12Z)); PGP(20:1(11Z)/18:2(9Z,12Z)); Phosphate; Pyrophosphate; Water

References
PMID 15057822, PMID 22673903, PMID 15489334, PMID 15632090